A KEGG organism pathway
Organism: Chlamydia psittaci 08DC60 (Prokaryotes > Bacteria > Chlamydiota > Chlamydia)
Projected from a reference pathway through KEGG orthologs, so not all of it need apply to this organism.

Reactions:
* 3-Methyl-2-oxobutanoic acid => L-Valine. L-Valine + H2O + NAD+ <=> 3-Methyl-2-oxobutanoic acid + Ammonia + NADH + H+ (R01434, EC 1.4.1.9). Catalysed by leucine dehydrogenase: CPS0D_0912.
* (S)-3-Methyl-2-oxopentanoic acid => L-Isoleucine. L-Isoleucine + NAD+ + H2O <=> (S)-3-Methyl-2-oxopentanoic acid + Ammonia + NADH + H+ (R02196, EC 1.4.1.9). Catalysed by leucine dehydrogenase: CPS0D_0912.
* L-Leucine <=> 4-Methyl-2-oxopentanoate. L-Leucine + H2O + NAD+ <=> 4-Methyl-2-oxopentanoate + Ammonia + NADH + H+ (R01088, EC 1.4.1.9). Catalysed by leucine dehydrogenase: CPS0D_0912.

The pathway described above: Valine, leucine and isoleucine biosynthesis - Chlamydia psittaci 08DC60
KEGG pathway cht00290
Class: Metabolism > Amino acid metabolism
